One subsystem of AGORA2 Escherichia coli EC1736, a genome-scale metabolic model of Escherichia coli EC1736, version 2.01: 184 reactions and 5 genes.

1. 1-hydroxy S-ibuprofen beta-glucuronidase
   1-hydroxy S-ibuprofen-glucuronide + H2O → 1-hydroxy S-ibuprofen + D-glucuronate + H+  (cytosol)
   Genes: 1005538.3.2097_56.peg or 1005538.3.2098_56.peg

2. 1-OH-midazolam-glucuronide beta-glucuronidase
   1-OH-midazolam-glucuronide + H2O → 1-OH-midazolam + D-glucuronate  (cytosol)
   Genes: 1005538.3.2097_56.peg or 1005538.3.2098_56.peg

3. 2-hydroxy-atorvastatin-acyl-glucuronide beta-glucuronidase
   2-hydroxy-atorvastatin-acyl-glucuronide + H2O → 2-hydroxy-atorvastatin-acid / ortho-hydroxy-atorvastatin acid + D-glucuronate + H+  (cytosol)
   Genes: 1005538.3.2097_56.peg or 1005538.3.2098_56.peg

4. 2-hydroxy-atorvastatin-lactone-glucuronide beta-glucuronidase
   2-hydroxy-atorvastatin-lactone-glucuronide + H2O → 2-hydroxy-atorvastatin-lactone / ortho-hydroxy-atorvastatin lactone + D-glucuronate  (cytosol)
   Genes: 1005538.3.2097_56.peg or 1005538.3.2098_56.peg

5. 2-hydroxy-S-ibuprofen beta-glucuronidase
   2-hydroxy S-ibuprofen-glucuronide + H2O → 2-hydroxy-S-ibuprofen + D-glucuronate + H+  (cytosol)
   Genes: 1005538.3.2097_56.peg or 1005538.3.2098_56.peg

6. 2-Hydroxy Carbamazepine Glucuronide beta-glucuronidase
   2-Hydroxy Carbamazepine Glucuronide + H2O → 2-Hydroxycarbamazepine + D-glucuronate  (cytosol)
   Genes: 1005538.3.2097_56.peg or 1005538.3.2098_56.peg

7. 2-Hydroxymetronidazole Glucuronide beta-glucuronidase
   2-Hydroxymetronidazole Glucuronide + H2O → 2-Hydroxymetronidazole + D-glucuronate  (cytosol)
   Genes: 1005538.3.2097_56.peg or 1005538.3.2098_56.peg

8. 3-hydroxy S-ibuprofen beta-glucuronidase
   3-hydroxy S-ibuprofen-glucuronide + H2O → 3-hydroxy S-ibuprofen + D-glucuronate + H+  (cytosol)
   Genes: 1005538.3.2097_56.peg or 1005538.3.2098_56.peg

9. 3-Hydroxy Carbamazepine Glucuronide beta-glucuronidase
   3-Hydroxy Carbamazepine Glucuronide + H2O → 3-Hydroxycarbamazepine + D-glucuronate  (cytosol)
   Genes: 1005538.3.2097_56.peg or 1005538.3.2098_56.peg

10. 3-Hydroxydesloratadine Glucuronide beta-glucuronidase
   3-Hydroxydesloratadine Glucuronide + H2O → 3-Hydroxydesloratadine + D-glucuronate  (cytosol)
   Genes: 1005538.3.2097_56.peg or 1005538.3.2098_56.peg

11. 3-Hydroxy N-Desethylamiodarone Glucuronide (3-Hydroxy_MDEA_Glc) (M15) beta-glucuronidase
   3-Hydroxy N-Desethylamiodarone Glucuronide (3-Hydroxy_MDEA_Glc) (M15) + H2O → 3-Hydroxy N-Desethylamiodarone (3-Hydroxy_MDEA) (M8) + D-glucuronate  (cytosol)
   Genes: 1005538.3.2097_56.peg or 1005538.3.2098_56.peg

12. 3-Hydroxymorphinan O-Glucuronide beta-glucuronidase
   3-Hydroxymorphinan O-Glucuronide + H2O → 3-Hydroxymorphinan + D-glucuronate  (cytosol)
   Genes: 1005538.3.2097_56.peg or 1005538.3.2098_56.peg

13. 4-Dehydroxytempol 1-O-Glucuronide beta-glucuronidase
   4-Dehydroxytempol 1-O-Glucuronide + H2O → 4-Dehydroxytempol + D-glucuronate + H+  (cytosol)
   Genes: 1005538.3.2097_56.peg or 1005538.3.2098_56.peg

14. 4-OH-midazolam-glucuronide beta-glucuronidase
   4-OH-midazolam-glucuronide + H2O → 4-OH-midazolam + D-glucuronate  (cytosol)
   Genes: 1005538.3.2097_56.peg or 1005538.3.2098_56.peg

15. 4-Hydroxydiclofenac Glucuronide beta-glucuronidase
   4-Hydroxydiclofenac Glucuronide + H2O → 4-Hydroxydiclofenac + D-glucuronate + H+  (cytosol)
   Genes: 1005538.3.2097_56.peg or 1005538.3.2098_56.peg

16. 4-Hydroxybenzyl Ketoprofen Glucuronide beta-glucuronidase
   4-Hydroxybenzyl Ketoprofen Glucuronide + H2O → 4-Hydroxybenzyl Ketoprofen + D-glucuronate + H+  (cytosol)
   Genes: 1005538.3.2097_56.peg or 1005538.3.2098_56.peg

17. 4-Hydroxy Levamisole Glucuronide beta-glucuronidase
   4-Hydroxy Levamisole Glucuronide + H2O → 4-Hydroxy Levamisole (M1) + D-glucuronate  (cytosol)
   Genes: 1005538.3.2097_56.peg or 1005538.3.2098_56.peg

18. 4-Hydroxymethamphetamine Glucuronide beta-glucuronidase
   4-Hydroxymethamphetamine Glucuronide + H2O → 4-Hydroxymethamphetamine + D-glucuronate + H+  (cytosol)
   Genes: 1005538.3.2097_56.peg or 1005538.3.2098_56.peg

19. 4-Hydroxypropranolol Glucuronide beta-glucuronidase
   4-Hydroxypropranolol Glucuronide + H2O → 4-Hydroxypropanolol + D-glucuronate  (cytosol)
   Genes: 1005538.3.2097_56.peg or 1005538.3.2098_56.peg

20. 4-Hydroxy Triazolam Glucuronide beta-glucuronidase
   4-Hydroxy Triazolam Glucuronide + H2O → 4-Hydroxytriazolam + D-glucuronate  (cytosol)
   Genes: 1005538.3.2097_56.peg or 1005538.3.2098_56.peg

21. 4-Hydroxyvoriconazole Glucuronide beta-glucuronidase
   4-Hydroxyvoriconazole Glucuronide + H2O → 4-Hydroxyvoriconazole + D-glucuronate + H+  (cytosol)
   Genes: 1005538.3.2097_56.peg or 1005538.3.2098_56.peg

22. 5-hydroxy-fluvastatin-glucuronide beta-glucuronidase
   5-hydroxy-fluvastatin-glucuronide + H2O → 5-hydroxy-fluvastatin + D-glucuronate  (cytosol)
   Genes: 1005538.3.2097_56.peg or 1005538.3.2098_56.peg

23. 5-Hydroxy-Sulfapyridine-O-Glucuronide beta-glucuronidase
   5-Hydroxy-Sulfapyridine-O-Glucuronide + H2O → 5-Hydroxy-Sulfapyridine + D-glucuronate + H+  (cytosol)
   Genes: 1005538.3.2097_56.peg or 1005538.3.2098_56.peg

24. 6-beta-OH-gliclazide-glucuronide beta-glucuronidase
   6-beta-OH-gliclazide-glucuronide + H2O → 6-beta-OH-gliclazide + D-glucuronate  (cytosol)
   Genes: 1005538.3.2097_56.peg or 1005538.3.2098_56.peg

25. 6-hydroxy-fluvastatin-glucuronide beta-glucuronidase
   6-hydroxy-fluvastatin-glucuronide + H2O → 6-hydroxy-fluvastatin + D-glucuronate  (cytosol)
   Genes: 1005538.3.2097_56.peg or 1005538.3.2098_56.peg

26. 7-beta-OH-gliclazide beta-glucuronidase
   7-beta-OH-gliclazide-glucuronide + H2O → 7-beta-OH-gliclazide + D-glucuronate  (cytosol)
   Genes: 1005538.3.2097_56.peg or 1005538.3.2098_56.peg

27. 7-hydroxy-Efavirenz Glucuronide beta-glucuronidase
   7-hydroxy-Efavirenz Glucuronide + H2O → 7-hydroxy-Efavirenz + D-glucuronate + H+  (cytosol)
   Genes: 1005538.3.2097_56.peg or 1005538.3.2098_56.peg

28. 8 14-Dihydroxyefavirenz Glucuronide beta-glucuronidase
   8,14-Dihydroxyefavirenz Glucuronide + H2O → 8,14-Dihydroxyefavirenz + D-glucuronate + H+  (cytosol)
   Genes: 1005538.3.2097_56.peg or 1005538.3.2098_56.peg

29. 8-hydroxy-Efavirenz Glucuronide beta-glucuronidase
   8-hydroxy-Efavirenz Glucuronide + H2O → 8-hydroxy-Efavirenz + D-glucuronate + H+  (cytosol)
   Genes: 1005538.3.2097_56.peg or 1005538.3.2098_56.peg

30. 5-aminosalicylic acid acetylation
   5-Aminosalicylic Acid (Mesalamine) + Acetyl-CoA → N-Acetyl-5-Aminosalicylic Acid + CoA  (cytosol)
   Genes: 1005538.3.1903_48.peg or 1005538.3.1904_48.peg

31. Acetaminophen glucuronide beta-glucuronidase
   Acetaminophen glucuronide + H2O → acetaminophen/ paracetamol + D-glucuronate  (cytosol)
   Genes: 1005538.3.2097_56.peg or 1005538.3.2098_56.peg

32. Acetaminophen Glucuronide beta-glucuronidase
   Acetaminophen Glucuronide + H2O → acetaminophen/ paracetamol + D-glucuronate  (cytosol)
   Genes: 1005538.3.2097_56.peg or 1005538.3.2098_56.peg

33. Acetyl 4-Aminobenzoylglycine Glucuronide beta-glucuronidase
   Acetyl 4-Aminobenzoylglycine Glucuronide + H2O → Acetyl 4-Aminobenzoylglycine + D-glucuronate  (cytosol)
   Genes: 1005538.3.2097_56.peg or 1005538.3.2098_56.peg

34. Glycerone Phosphate Phosphohydrolase (Fostamatinib), periplasmatic
   O2 [periplasm] + R788 (Fostamatinib) [periplasm] → CO2 [periplasm] + H+ [cytosol] + phosphate [cytosol] + R406 [periplasm]

35. 4-Hydroxyalprazolam Glucuronide beta-glucuronidase
   4-Hydroxyalprazolam Glucuronide + H2O → 4-Hydroxyalprazolam + D-glucuronate  (cytosol)
   Genes: 1005538.3.2097_56.peg or 1005538.3.2098_56.peg

36. Alpha-Hydroxyalprazolam Glucuronide beta-glucuronidase
   Alpha-Hydroxyalprazolam Glucuronide + H2O → Alpha-Hydroxyalprazolam + D-glucuronate  (cytosol)
   Genes: 1005538.3.2097_56.peg or 1005538.3.2098_56.peg

37. Desmethylalfentanil Glucuronide (AM14 Glucuronide) beta-glucuronidase
   Desmethylalfentanil Glucuronide (AM14 Glucuronide) + H2O → Desmethylalfentanil (AM14) + D-glucuronate + H+  (cytosol)
   Genes: 1005538.3.2097_56.peg or 1005538.3.2098_56.peg

38. AM1c-glucuronide (cyclosporine) beta-glucuronidase
   AM1c-glucuronide (cyclosporine) + H2O → AM1c (cyclosporine) + D-glucuronate  (cytosol)
   Genes: 1005538.3.2097_56.peg or 1005538.3.2098_56.peg

39. N-(4-Hydroxyphenyl)Propanamide Glucuronide (AM5 Glucuronide) beta-glucuronidase
   N-(4-Hydroxyphenyl)Propanamide Glucuronide (AM5 Glucuronide) + H2O → N-(4-Hydroxyphenyl)Propanamide (AM5) + D-glucuronate + H+  (cytosol)
   Genes: 1005538.3.2097_56.peg or 1005538.3.2098_56.peg

40. Desmethylnoralfentanil Glucuronide (AM6 Glucuronide) beta-glucuronidase
   Desmethylnoralfentanil Glucuronide (AM6 Glucuronide) + H2O → Desmethylnoralfentanil (AM6) + D-glucuronate + H+  (cytosol)
   Genes: 1005538.3.2097_56.peg or 1005538.3.2098_56.peg

41. Carboxylamiodarone Glucuronide (M19) beta-glucuronidase
   Carboxylamiodarone Glucuronide (M19) + H2O → Carboxylamiodarone (M12) + D-glucuronate + H+  (cytosol)
   Genes: 1005538.3.2097_56.peg or 1005538.3.2098_56.peg

42. Amiodarone Glucuronide (M16) beta-glucuronidase
   Amiodarone Glucuronide (M16) + H2O → Amiodarone + D-glucuronate + H+  (cytosol)
   Genes: 1005538.3.2097_56.peg or 1005538.3.2098_56.peg

43. Amantadine M6 Glucuronide beta-glucuronidase
   Amantadine M6 Glucuronide + H2O → Oxidation Product Of M3 M6 + D-glucuronate  (cytosol)
   Genes: 1005538.3.2097_56.peg or 1005538.3.2098_56.peg

44. 4-Aminobenzoylglycine Glucuronide beta-glucuronidase
   4-Aminobenzoylglycine Glucuronide + H2O → 4-Aminobenzoylglycine + D-glucuronate  (cytosol)
   Genes: 1005538.3.2097_56.peg or 1005538.3.2098_56.peg

45. atorvastatin-acyl-glucuronide / G2 beta-glucuronidase
   atorvastatin-acyl-glucuronide / G2 → atorvastatin-lactone + D-glucuronate  (cytosol)
   Genes: 1005538.3.2097_56.peg or 1005538.3.2098_56.peg

46. atorvastatin-ether-glucuronide -G1 beta-glucuronidase
   atorvastatin-ether-glucuronide -G1 + 2 H2O → atorvastatin-acid + 2 D-glucuronate  (cytosol)
   Genes: 1005538.3.2097_56.peg or 1005538.3.2098_56.peg

47. atorvastatin-lactone-ether-glucuronide / G3 beta-glucuronidase
   atorvastatin-lactone-ether-glucuronide / G3 + H2O → atorvastatin-lactone + D-glucuronate  (cytosol)
   Genes: 1005538.3.2097_56.peg or 1005538.3.2098_56.peg

48. Bis-(P-Hydroxy-Phenyl)-Pyridyl-2-Methane Glucuronide beta-glucuronidase
   Bis-(P-Hydroxy-Phenyl)-Pyridyl-2-Methane Glucuronide + H2O → (Bis-(P-Hydroxyphenyl)-Pyridyl-2-Methane + D-glucuronate + H+  (cytosol)
   Genes: 1005538.3.2097_56.peg or 1005538.3.2098_56.peg

49. BILR M10 beta-glucuronidase
   BILR M10 + H2O → BILR 355 + D-glucuronate + H+  (cytosol)
   Genes: 1005538.3.2097_56.peg or 1005538.3.2098_56.peg

50. BILR M12 beta-glucuronidase
   BILR M12 + H2O → BILR M7 + D-glucuronate + H+  (cytosol)
   Genes: 1005538.3.2097_56.peg or 1005538.3.2098_56.peg

51. BILR M15 beta-glucuronidase
   BILR M15 + H2O → BILR M14 + D-glucuronate + H+  (cytosol)
   Genes: 1005538.3.2097_56.peg or 1005538.3.2098_56.peg

52. BILR M16 beta-glucuronidase
   BILR M16 + H2O → BILR 355 + D-glucuronate + H+  (cytosol)
   Genes: 1005538.3.2097_56.peg or 1005538.3.2098_56.peg

53. Bosentan Glucuronide beta-glucuronidase
   Bosentan Glucuronide + H2O → Bosentan + D-glucuronate + H+  (cytosol)
   Genes: 1005538.3.2097_56.peg or 1005538.3.2098_56.peg

54. Benzoic Acid Glucuronide beta-glucuronidase
   Benzoic Acid Glucuronide + H2O → benzoate + D-glucuronate + H+  (cytosol)
   Genes: 1005538.3.2097_56.peg or 1005538.3.2098_56.peg

55. Chloramphenicol Microbiota nitroreduction, periplasmatic
   Chloramphenicol [periplasm] + H+ [cytosol] + NADPH [cytosol] ⇌ H2O [cytosol] + NADP+ [cytosol] + Nitrosochloramphenicol [periplasm]

56. S-carboxy ibuprofen beta-glucuronidase
   S-carboxy ibuprofen glucuronide + H2O → S-carboxy ibuprofen + D-glucuronate + H+  (cytosol)
   Genes: 1005538.3.2097_56.peg or 1005538.3.2098_56.peg

57. Carbamazepine Glucuronide beta-glucuronidase
   Carbamazepine Glucuronide + H2O → Carbamazepine + D-glucuronate  (cytosol)
   Genes: 1005538.3.2097_56.peg or 1005538.3.2098_56.peg

58. Cytochrome Cbb3 oxidase (Ubiquinol), periplasmatic
   4 H+ [cytosol] + 0.5 O2 [cytosol] + Ubiquinol-8 [cytosol] → H2O [cytosol] + 4 H+ [periplasm] + Ubiquinone-8 [cytosol]

59. CD6168 Glucuronide beta-glucuronidase
   CD6168 Glucuronide + H2O → CD6168 + D-glucuronate + 2 H+  (cytosol)
   Genes: 1005538.3.2097_56.peg or 1005538.3.2098_56.peg

60. Chloramphenicol 3-Glucuronide beta-glucuronidase
   Chloramphenicol 3-Glucuronide + H2O → Chloramphenicol + D-glucuronate  (cytosol)
   Genes: 1005538.3.2097_56.peg or 1005538.3.2098_56.peg

61. Carboxycelecoxib Glucuronide beta-glucuronidase
   Carboxycelecoxib Glucuronide + H2O → Carboxycelecoxib + D-glucuronate + H+  (cytosol)
   Genes: 1005538.3.2097_56.peg or 1005538.3.2098_56.peg

62. Celecoxib Glucuronide beta-glucuronidase
   Celecoxib Glucuronide + H2O → Celecoxib + D-glucuronate  (cytosol)
   Genes: 1005538.3.2097_56.peg or 1005538.3.2098_56.peg

63. Clopidogrel Acyl-Beta-D-Glucuronide beta-glucuronidase
   Clopidogrel Acyl-Beta-D-Glucuronide + H2O → Clopidogrel Carboxylic Acid + D-glucuronate  (cytosol)
   Genes: 1005538.3.2097_56.peg or 1005538.3.2098_56.peg

64. cerivastatin-M1-glucuronide beta-glucuronidase
   cerivastatin-M1-glucuronide + H2O → cerivastatin-M1 + D-glucuronate  (cytosol)
   Genes: 1005538.3.2097_56.peg or 1005538.3.2098_56.peg

65. cerivastatin-M23-glucuronide beta-glucuronidase
   cerivastatin-M23-glucuronide + H2O → cerivastatin-M23 + D-glucuronate  (cytosol)
   Genes: 1005538.3.2097_56.peg or 1005538.3.2098_56.peg

66. Clonazepam Microbiota nitroreduction, periplasmatic
   Clonazepam [periplasm] + 3 H+ [cytosol] + 3 NADPH [cytosol] ⇌ 7-Aminoclonazepam [periplasm] + 2 H2O [cytosol] + 3 NADP+ [cytosol]

67. Deaminated Amiodarone Glucuronide (M14) beta-glucuronidase
   Deaminated Amiodarone Glucuronide (M14) + H2O → Deaminated Amiodarone (M5) + D-glucuronate  (cytosol)
   Genes: 1005538.3.2097_56.peg or 1005538.3.2098_56.peg

68. Diclofenac Acyl Glucuronide beta-glucuronidase
   Diclofenac Acyl Glucuronide + H2O → Diclofenac + D-glucuronate + H+  (cytosol)
   Genes: 1005538.3.2097_56.peg or 1005538.3.2098_56.peg

69. Di-N-Desethylamiodarone Glucuronide Conjugate (DDEA_Glc) beta-glucuronidase
   Di-N-Desethylamiodarone Glucuronide Conjugate (DDEA_Glc) + H2O → Di-N-Desethylamiodarone (DDEA) + D-glucuronate  (cytosol)
   Genes: 1005538.3.2097_56.peg or 1005538.3.2098_56.peg

70. Desmethylastemozole Glucuronide beta-glucuronidase
   Desmethylastemozole Glucuronide + H2O → Desmethylastemizole + D-glucuronate  (cytosol)
   Genes: 1005538.3.2097_56.peg or 1005538.3.2098_56.peg

71. Digoxin 16-Glucuronide beta-glucuronidase
   Digoxin 16-Glucuronide + H2O → Digoxin + D-glucuronate + H+  (cytosol)
   Genes: 1005538.3.2097_56.peg or 1005538.3.2098_56.peg

72. Deleobuvir Glucuronide beta-glucuronidase
   Deleobuvir Glucuronide + H2O → Deleobuvir + D-glucuronate + 2 H+  (cytosol)
   Genes: 1005538.3.2097_56.peg or 1005538.3.2098_56.peg

73. Donepezil Metabolite M11 beta-glucuronidase
   Donepezil Metabolite M11 + H2O → 6-O-Desmethyldonepezil + D-glucuronate  (cytosol)
   Genes: 1005538.3.2097_56.peg or 1005538.3.2098_56.peg

74. Donepezil Metabolite M12 beta-glucuronidase
   Donepezil Metabolite M12 + H2O → 5-O-Desmethyl Donepezil + D-glucuronate  (cytosol)
   Genes: 1005538.3.2097_56.peg or 1005538.3.2098_56.peg

75. Donepezil Metabolite M13 beta-glucuronidase
   Donepezil Metabolite M13 + H2O → Donepezil Metabolite M9 + D-glucuronate  (cytosol)
   Genes: 1005538.3.2097_56.peg or 1005538.3.2098_56.peg

76. Donepezil Metabolite M14 beta-glucuronidase
   Donepezil Metabolite M14 + H2O → Donepezil Metabolite M9 + D-glucuronate  (cytosol)
   Genes: 1005538.3.2097_56.peg or 1005538.3.2098_56.peg

77. Etravarine Dihydroxylated Glucuronide beta-glucuronidase
   Etravarine Dihydroxylated Glucuronide + H2O → Etravarine Dihydroxylated (M4, M5, M6) + D-glucuronate + H+  (cytosol)
   Genes: 1005538.3.2097_56.peg or 1005538.3.2098_56.peg

78. Dihydroxyvoriconazole Glucuronide beta-glucuronidase
   Dihydroxyvoriconazole Glucuronide + H2O → Dihydroxyvoriconazole + D-glucuronate + H+  (cytosol)
   Genes: 1005538.3.2097_56.peg or 1005538.3.2098_56.peg

79. Dextrorphan O-Glucuronide beta-glucuronidase
   Dextrorphan O-Glucuronide + H2O → Dextrorphan + D-glucuronate + H+  (cytosol)
   Genes: 1005538.3.2097_56.peg or 1005538.3.2098_56.peg

80. Efavirenz Glucuronide beta-glucuronidase
   Efavirenz Glucuronide + H2O → Efavirenz + D-glucuronate + H+  (cytosol)
   Genes: 1005538.3.2097_56.peg or 1005538.3.2098_56.peg

81. Eltrombopag Glucuronide (M2) beta-glucuronidase
   Eltrombopag Glucuronide (M2) + H2O → Eltrombopag + D-glucuronate + H+  (cytosol)
   Genes: 1005538.3.2097_56.peg or 1005538.3.2098_56.peg

82. Eltrombopag M4 (Glucuronide Conjugate) beta-glucuronidase
   Eltrombopag M4 (Glucuronide Conjugate) + H2O → D-glucuronate + H+ + Sb_Y (Intermediate Of M4)  (cytosol)
   Genes: 1005538.3.2097_56.peg or 1005538.3.2098_56.peg

83. Estradiol-17-glucuronide beta-glucuronidase
   17beta-estradiol 3-glucosiduronic acid + H2O → Estradiol c + D-glucuronate + H+  (cytosol)
   Genes: 1005538.3.2097_56.peg or 1005538.3.2098_56.peg

84. Estriol-16-glucuronide beta-glucuronidase
   16-Glucuronide-estriol + H2O → Estriol c + D-glucuronate + H+  (cytosol)
   Genes: 1005538.3.2097_56.peg or 1005538.3.2098_56.peg

85. Estrone-3-glucuronide beta-glucuronidase
   estrone 3-glucosiduronic acid + H2O → Estrone cytosol + D-glucuronate + H+  (cytosol)
   Genes: 1005538.3.2097_56.peg or 1005538.3.2098_56.peg

86. Ezetimibe Glucuronide beta-glucuronidase
   Ezetimibe Glucuronide + H2O → Ezetimibe + D-glucuronate  (cytosol)
   Genes: 1005538.3.2097_56.peg or 1005538.3.2098_56.peg

87. Cytosine Deaminase (5-Fluorocytosine)
   5-Fluorocytosine + H2O + H+ → 5-Fluorouracil + Ammonium  (cytosol)
   Genes: 1005538.3.363.peg

88. Cytosine Deaminase (5-Fluorocytosine), periplasmatic
   5-Fluorocytosine + H2O + H+ → 5-Fluorouracil + Ammonium  (periplasm)

89. fluvstatin-glucuronide beta-glucuronidase
   fluvstatin-glucuronide + H2O → fluvastatin + D-glucuronate  (cytosol)
   Genes: 1005538.3.2097_56.peg or 1005538.3.2098_56.peg

90. des-isopropyl-dihydro-fluvastatin-tetranor-glucuronide beta-glucuronidase
   des-isopropyl-dihydro-fluvastatin-tetranor-glucuronide + H2O → des-isopropyl-dihydro-fluvastatin-tetranor + D-glucuronate  (cytosol)
   Genes: 1005538.3.2097_56.peg or 1005538.3.2098_56.peg

91. Galantamine Glucuronide beta-glucuronidase
   Galantamine Glucuronide + H2O → D-glucuronate + Galantamine  (cytosol)
   Genes: 1005538.3.2097_56.peg or 1005538.3.2098_56.peg

92. Gemfibrozil 1-O-Beta-Glucuronide beta-glucuronidase
   Gemfibrozil 1-O-Beta-Glucuronide + H2O → D-glucuronate + Gemfibrozil + H+  (cytosol)
   Genes: 1005538.3.2097_56.peg or 1005538.3.2098_56.peg

93. M3 Glucuronide beta-glucuronidase
   M3 Glucuronide + H2O → D-glucuronate + Gemfibrozil M3 (Benzoic Acid Metabolite) + H+  (cytosol)
   Genes: 1005538.3.2097_56.peg or 1005538.3.2098_56.peg

94. M2 Glucuronide beta-glucuronidase
   M2 Glucuronide + H2O → D-glucuronate + Gemfibrozil M2 (Benzyl Alcohol Metabolite) + H+  (cytosol)
   Genes: 1005538.3.2097_56.peg or 1005538.3.2098_56.peg

95. M1 Glucuronide beta-glucuronidase
   M1 Glucuronide + H2O → D-glucuronate + Gemfibrozil M1 (4-Ring Hydroxylated Metabolite) + H+  (cytosol)
   Genes: 1005538.3.2097_56.peg or 1005538.3.2098_56.peg

96. glucuronide-thiomethyl-acetaminophen conjugate beta-glucuronidase
   glucuronide-thiomethyl-acetaminophen conjugate + H2O → D-glucuronate + thiomethyl-conjugate-acetaminophen  (cytosol)
   Genes: 1005538.3.2097_56.peg or 1005538.3.2098_56.peg

97. H+/K+ Gastric/Non-Gastric P-ATPase And ABC ATPase, periplasmatic, EC 3.6.3.10, 3.6.3.12
   ATP [cytosol] + H2O [cytosol] + potassium [periplasm] → ADP [cytosol] + H+ [periplasm] + potassium [cytosol] + phosphate [cytosol]

98. Hesperetin 3 7-Diglucuronide beta-glucuronidase
   H2O + Hesperetin 3,7-Diglucuronide → D-glucuronate + Hesperetin 7-O-Glucuronide (Aglycone Of Hesperidin)  (cytosol)
   Genes: 1005538.3.2097_56.peg or 1005538.3.2098_56.peg

99. Hesperetin 7-O-Glucuronide (Aglycone Of Hesperidin) beta-glucuronidase
   H2O + Hesperetin 7-O-Glucuronide (Aglycone Of Hesperidin) → D-glucuronate + Hesperetin  (cytosol)
   Genes: 1005538.3.2097_56.peg or 1005538.3.2098_56.peg

100. Hesperetin 3 7-Diglucuronide beta-glucuronidase
   H2O + Hesperetin 3,7-Diglucuronide → D-glucuronate + Hesperetin 3-O-Glucuronide (Aglycone Of Hesperidin)  (cytosol)
   Genes: 1005538.3.2097_56.peg or 1005538.3.2098_56.peg

101. Hesperetin 3-O-Glucuronide (Aglycone Of Hesperidin) beta-glucuronidase
   H2O + Hesperetin 3-O-Glucuronide (Aglycone Of Hesperidin) → D-glucuronate + Hesperetin  (cytosol)
   Genes: 1005538.3.2097_56.peg or 1005538.3.2098_56.peg

102. Hesperetin 3-O-Glucuronide 7-Sulfate beta-glucuronidase
   H2O + Hesperetin 3-O-Glucuronide 7-Sulfate → D-glucuronate + H+ + Hesperetin 7-O-Sulfate  (cytosol)
   Genes: 1005538.3.2097_56.peg or 1005538.3.2098_56.peg

103. Hesperetin 7-O-Glucuronide 3-Sulfate beta-glucuronidase
   H2O + Hesperetin 7-O-Glucuronide 3-Sulfate → D-glucuronate + H+ + Hesperetin 3-O-Sulfate  (cytosol)
   Genes: 1005538.3.2097_56.peg or 1005538.3.2098_56.peg

104. ibuprofen acyl glucuronide beta-glucuronidase
   H2O + ibuprofen acyl glucuronide → D-glucuronate + H+ + ibuprofen-S  (cytosol)
   Genes: 1005538.3.2097_56.peg or 1005538.3.2098_56.peg

105. Indomethacin Glucuronide beta-glucuronidase
   H2O + Indomethacin Glucuronide → D-glucuronate + H+ + Indomethacin  (cytosol)
   Genes: 1005538.3.2097_56.peg or 1005538.3.2098_56.peg

106. Indanyl Glucuronide M1 beta-glucuronidase
   H2O + Indanyl Glucuronide M1 → D-glucuronate + H+ + Indinavir  (cytosol)
   Genes: 1005538.3.2097_56.peg or 1005538.3.2098_56.peg

107. 5-aminosalicylic acid acetylation
   Acetyl-CoA + Isoniazid ⇌ N-Acetylisoniazid + CoA  (cytosol)
   Genes: 1005538.3.1903_48.peg or 1005538.3.1904_48.peg

108. Isosorbide 5-Mononitrate 2-Beta-D-Glucuronide beta-glucuronidase
   H2O + Isosorbide 5-Mononitrate 2-Beta-D-Glucuronide → D-glucuronate + Isosorbide 5-Mononitrate  (cytosol)
   Genes: 1005538.3.2097_56.peg or 1005538.3.2098_56.peg

109. Ketoprofen Glucuronide beta-glucuronidase
   H2O + Ketoprofen Glucuronide → D-glucuronate + H+ + Ketoprofen (2-(3-Benzoylphenyl)Propionic Acid)  (cytosol)
   Genes: 1005538.3.2097_56.peg or 1005538.3.2098_56.peg

110. Losartan-N1-glucuronide beta-glucuronidase
   H2O + Losartan-N1-glucuronide → D-glucuronate + H+ + Losartan  (cytosol)
   Genes: 1005538.3.2097_56.peg or 1005538.3.2098_56.peg

111. Losartan-M4 (glucuronide derivative) beta-glucuronidase
   H2O + Losartan-M4 (glucuronide derivative) → D-glucuronate + H+ + Losartan-E3174/ losartan-M6  (cytosol)
   Genes: 1005538.3.2097_56.peg or 1005538.3.2098_56.peg

112. Losartan-N2-glucuronide / Losartan-M7 beta-glucuronidase
   H2O + Losartan-N2-glucuronide / Losartan-M7 → D-glucuronate + H+ + Losartan  (cytosol)
   Genes: 1005538.3.2097_56.peg or 1005538.3.2098_56.peg

113. Midazolam-glucuronide beta-glucuronidase
   H2O + Midazolam-Glucuronide → D-glucuronate + H+ + Midazolam  (cytosol)
   Genes: 1005538.3.2097_56.peg or 1005538.3.2098_56.peg

114. Midazolam Glucuronide beta-glucuronidase
   H2O + Midazolam Glucuronide → D-glucuronate + Midazolam  (cytosol)
   Genes: 1005538.3.2097_56.peg or 1005538.3.2098_56.peg

115. Misonidazole Glucuronide beta-glucuronidase
   H2O + Misonidazole Glucuronide → D-glucuronate + Misonidazole  (cytosol)
   Genes: 1005538.3.2097_56.peg or 1005538.3.2098_56.peg

116. Morphine 3-Glucuronide beta-glucuronidase
   H2O + Morphine 3-Glucuronide → D-glucuronate + H+ + Morphine  (cytosol)
   Genes: 1005538.3.2097_56.peg or 1005538.3.2098_56.peg

117. Morphine 6-Glucuronide beta-glucuronidase
   H2O + Morphine 6-Glucuronide → D-glucuronate + H+ + Morphine  (cytosol)
   Genes: 1005538.3.2097_56.peg or 1005538.3.2098_56.peg

118. Metronidazole Beta-D-Glucuronide beta-glucuronidase
   H2O + Metronidazole Beta-D-Glucuronide → D-glucuronate + Metronidazole  (cytosol)
   Genes: 1005538.3.2097_56.peg or 1005538.3.2098_56.peg

119. Nisoldipine (M5) Glucuronide beta-glucuronidase
   H2O + Nisoldipine (M5) Glucuronide → D-glucuronate + H+ + Nisoldipine (M5)  (cytosol)
   Genes: 1005538.3.2097_56.peg or 1005538.3.2098_56.peg

120. Norverapamil Glucuronide beta-glucuronidase
   H2O + H+ + Norverapamil Glucuronide → D-glucuronate + Norverapamil  (cytosol)
   Genes: 1005538.3.2097_56.peg or 1005538.3.2098_56.peg

121. beta-glucuronidase reaction product export Norverapamil, periplasmatic
   Norverapamil [cytosol] → Norverapamil [periplasm]

122. Nitrazepam Microbiota nitroreduction, periplasmatic
   3 H+ [periplasm] + 3 NADPH [cytosol] + Nitrazepam, Benzalin, Neozepam [periplasm] ⇌ 7-Amino Nitrozepam [periplasm] + 2 H2O [periplasm] + 3 NADP+ [cytosol]

123. N-Hydroxylated Phenacetin Glucuronide beta-glucuronidase
   N-Hydroxylated Phenacetin Glucuronide + H2O → N-Hydroxylated Phenacetin + D-glucuronate  (cytosol)
   Genes: 1005538.3.2097_56.peg or 1005538.3.2098_56.peg

124. O-Desmethylepigalantamine Glucuronide beta-glucuronidase
   H2O + O-Desmethylepigalantamine Glucuronide → D-glucuronate + O-Desmethylepigalantamine  (cytosol)
   Genes: 1005538.3.2097_56.peg or 1005538.3.2098_56.peg

125. O-Desmethylgalantamine Glucuronide beta-glucuronidase
   H2O + O-Desmethylgalantamine Glucuronide → D-glucuronate + O-Desmethylgalantamine  (cytosol)
   Genes: 1005538.3.2097_56.peg or 1005538.3.2098_56.peg

126. Etravarine Monohydroxylated Glucuronide (M7) beta-glucuronidase
   H2O + Etravarine Monohydroxylated Glucuronide (M7) → D-glucuronate + H+ + Etravarine Monohydroxylated (M1, M2, M3)  (cytosol)
   Genes: 1005538.3.2097_56.peg or 1005538.3.2098_56.peg

127. Phenobarbital O-Glucuronide beta-glucuronidase
   H2O + Phenobarbital O-Glucuronide → D-glucuronate + P-Hydroxyphenobarbital  (cytosol)
   Genes: 1005538.3.2097_56.peg or 1005538.3.2098_56.peg

128. 3-(3-Hydroxyphenyl)Propionate Glucuronide beta-glucuronidase
   H2O + 3-(3-Hydroxyphenyl)Propionate Glucuronide → D-glucuronate + p-hydroxyphenylpropionic acid  (cytosol)
   Genes: 1005538.3.2097_56.peg or 1005538.3.2098_56.peg

129. Phenacetin Glucuronide beta-glucuronidase
   H2O + Phenacetin Glucuronide → N-Hydroxylated Phenacetin + D-glucuronate  (cytosol)
   Genes: 1005538.3.2097_56.peg or 1005538.3.2098_56.peg

130. Probenecid Acyl Beta-D-Glucuronide beta-glucuronidase
   H2O + Probenecid Acyl Beta-D-Glucuronide → D-glucuronate + H+ + Probenecid  (cytosol)
   Genes: 1005538.3.2097_56.peg or 1005538.3.2098_56.peg

131. Prontosil Glucuronide beta-glucuronidase
   H2O + Prontosil Glucuronide → D-glucuronate + Prontosil  (cytosol)
   Genes: 1005538.3.2097_56.peg or 1005538.3.2098_56.peg

132. Propranolol Glucuronide beta-glucuronidase
   H2O + Propranolol Glucuronide → D-glucuronate + Propranolol  (cytosol)
   Genes: 1005538.3.2097_56.peg or 1005538.3.2098_56.peg

133. Paroxetine Mii Glucuronide beta-glucuronidase
   H2O + Paroxetine Mii Glucuronide → D-glucuronate + H+ + Paroxetine Mii  (cytosol)
   Genes: 1005538.3.2097_56.peg or 1005538.3.2098_56.peg

134. Paroxetine Mi Glucuronide beta-glucuronidase
   H2O + Paroxetine Mi Glucuronide → D-glucuronate + H+ + Paroxetine Mi  (cytosol)
   Genes: 1005538.3.2097_56.peg or 1005538.3.2098_56.peg

135. pitavastatin-glucuronide beta-glucuronidase
   2 H2O + pitavastatin-glucuronide → 2 D-glucuronate + 2 H+ + pitavastatin  (cytosol)
   Genes: 1005538.3.2097_56.peg or 1005538.3.2098_56.peg

136. pravastatin glucuronide beta-glucuronidase
   H2O + pravastatin glucuronide → D-glucuronate + pravastatin  (cytosol)
   Genes: 1005538.3.2097_56.peg or 1005538.3.2098_56.peg

137. Lactam N-Glucuronide Of R406 beta-glucuronidase
   H2O + Lactam N-Glucuronide Of R406 → D-glucuronate + H+ + R406  (cytosol)
   Genes: 1005538.3.2097_56.peg or 1005538.3.2098_56.peg

138. Glucuronide R529 beta-glucuronidase
   H2O + Glucuronide R529 → D-glucuronate + H+ + R529  (cytosol)
   Genes: 1005538.3.2097_56.peg or 1005538.3.2098_56.peg

139. Regorafenib-glucuronide beta-glucuronidase
   H2O + regorafenib-N-ß-glucuronide → D-glucuronate + H+ + Regorafenib  (cytosol)
   Genes: 1005538.3.2097_56.peg or 1005538.3.2098_56.peg

140. Repaglinide Acyl-Beta-D-Glucuronide beta-glucuronidase
   H2O + Repaglinide Acyl-Beta-D-Glucuronide → D-glucuronate + H+ + Repaglinide  (cytosol)
   Genes: 1005538.3.2097_56.peg or 1005538.3.2098_56.peg

141. SKF 104557 Carbamyl Glucuronide beta-glucuronidase
   H2O + SKF 104557 Carbamyl Glucuronide → CO2 + D-glucuronate + H+ + SKF 104557 (N-Despropyl Ropinirole)  (cytosol)
   Genes: 1005538.3.2097_56.peg or 1005538.3.2098_56.peg

142. SKF 96990 Glucuronide beta-glucuronidase
   H2O + SKF 96990 Glucuronide → D-glucuronate + SKF 96990  (cytosol)
   Genes: 1005538.3.2097_56.peg or 1005538.3.2098_56.peg

143. SKF 89124 Glucuronide beta-glucuronidase
   H2O + SKF 89124 Glucuronide → D-glucuronate + Hydroxy Ropinirole  (cytosol)
   Genes: 1005538.3.2097_56.peg or 1005538.3.2098_56.peg

144. rosuvastatin-glucuronide beta-glucuronidase
   2 H2O + rosuvastatin-glucuronide → 2 D-glucuronate + 2 H+ + rosuvastatin  (cytosol)
   Genes: 1005538.3.2097_56.peg or 1005538.3.2098_56.peg

145. R-6-Hydroxywarfarin Glucuronate beta-glucuronidase
   R-6-Hydroxywarfarin Glucuronate + H2O → R-6-Hydroxywarfarin + D-glucuronate + 2 H+  (cytosol)
   Genes: 1005538.3.2097_56.peg or 1005538.3.2098_56.peg

146. R-7-Hydroxy Warfarin Glucuronate beta-glucuronidase
   R-7-Hydroxy Warfarin Glucuronate + H2O → R-7-Hydroxywarfarin + D-glucuronate + 2 H+  (cytosol)
   Genes: 1005538.3.2097_56.peg or 1005538.3.2098_56.peg

147. R-8-Hydroxywarfarin Glucuronate beta-glucuronidase
   R-8-Hydroxywarfarin Glucuronate + H2O → R-8-Hydroxywarfarin + D-glucuronate + 2 H+  (cytosol)
   Genes: 1005538.3.2097_56.peg or 1005538.3.2098_56.peg

148. SCH 488128 beta-glucuronidase
   H2O + SCH 488128 → Ezetimibe + D-glucuronate  (cytosol)
   Genes: 1005538.3.2097_56.peg or 1005538.3.2098_56.peg

149. SCH 57871 Glucuronide beta-glucuronidase
   H2O + SCH 57871 Glucuronide → D-glucuronate + SCH 57871  (cytosol)
   Genes: 1005538.3.2097_56.peg or 1005538.3.2098_56.peg

150. Selenate reductase (2-demethylmenaquinone), periplasmatic
   2-Demethylmenaquinol 8 [cytosol] + selenate [periplasm] → 2-Demethylmenaquinone 8 [cytosol] + H2O [periplasm] + selenite [periplasm]

151. Selenate reductase (Menaquinol), periplasmatic
   Menaquinol 8 [cytosol] + selenate [periplasm] → H2O [periplasm] + Menaquinone 8 [cytosol] + selenite [periplasm]

152. Nw 1689 Acyl Glucuronide beta-glucuronidase
   H2O + Nw 1689 Acyl Glucuronide → D-glucuronate + H+ + Nw 1689 (N-Dealkylated Safinamide)  (cytosol)
   Genes: 1005538.3.2097_56.peg or 1005538.3.2098_56.peg

153. Sulfathiazole Glucuronide beta-glucuronidase
   H2O + Sulfathiazole Glucuronide → D-glucuronate + Sulfathiazole  (cytosol)
   Genes: 1005538.3.2097_56.peg or 1005538.3.2098_56.peg

154. simvastatin-acyl-glucuronide beta-glucuronidase
   H2O + simvastatin-acyl-glucuronide → D-glucuronate + H+ + simvastatin dihydroxy acid form  (cytosol)
   Genes: 1005538.3.2097_56.peg or 1005538.3.2098_56.peg

155. 2-Sulfamoylacetylphenol Glucuronide beta-glucuronidase
   H2O + 2-Sulfamoylacetylphenol Glucuronide → D-glucuronate + H+ + 2-Sulfamoylacetylphenol  (cytosol)
   Genes: 1005538.3.2097_56.peg or 1005538.3.2098_56.peg

156. SN38 glucuronide beta-glucuronidase
   H2O + SN38 glucuronide → D-glucuronate + H+ + SN-38  (cytosol)
   Genes: 1005538.3.2097_56.peg or 1005538.3.2098_56.peg

157. Sulfinpyrazone Glucuronide beta-glucuronidase
   H2O + Sulfinpyrazone Glucuronide → D-glucuronate + Sulfinpyrazone  (cytosol)
   Genes: 1005538.3.2097_56.peg or 1005538.3.2098_56.peg

158. Sulfinpyrazone Sulfone Glucuronide beta-glucuronidase
   H2O + Sulfinpyrazone Sulfone Glucuronide → D-glucuronate + Sulfinpyrazone Sulfone  (cytosol)
   Genes: 1005538.3.2097_56.peg or 1005538.3.2098_56.peg

159. Sitagliptin M3 (Ether Glucuronide Conjugate Of A Hydroxylated Derivative) beta-glucuronidase
   H2O + Sitagliptin M3 (Ether Glucuronide Conjugate Of A Hydroxylated Derivative) → D-glucuronate + Sitagliptin  (cytosol)
   Genes: 1005538.3.2097_56.peg or 1005538.3.2098_56.peg

160. Sitagliptin M4 (N-Carbomyl Glucuronide Conjugate) beta-glucuronidase
   H2O + H+ + Sitagliptin M4 (N-Carbomyl Glucuronide Conjugate) → CO2 + D-glucuronate + Sitagliptin  (cytosol)
   Genes: 1005538.3.2097_56.peg or 1005538.3.2098_56.peg

161. S-4-Hydroxywarfarin Glucuronate beta-glucuronidase
   S-4-Hydroxywarfarin Glucuronate + H2O → S-4-Hydroxywarfarin + D-glucuronate + 2 H+  (cytosol)
   Genes: 1005538.3.2097_56.peg or 1005538.3.2098_56.peg

162. S-6-Hydroxywarfarin Glucuronate beta-glucuronidase
   S-6-Hydroxywarfarin Glucuronate + H2O → S-6-Hydroxywarfarin + D-glucuronate + 2 H+  (cytosol)
   Genes: 1005538.3.2097_56.peg or 1005538.3.2098_56.peg

163. N-(2-Methyl-3-Chlorophenyl)-Anthranilic Acid beta-glucuronidase
   H2O + N-(2-Methyl-3-Chlorophenyl)-Anthranilic Acid → D-glucuronate + H+ + Tolfenamic Acid  (cytosol)
   Genes: 1005538.3.2097_56.peg or 1005538.3.2098_56.peg

164. Troglitazone Glucuronide beta-glucuronidase
   H2O + Troglitazone Glucuronide → D-glucuronate + Troglitazone  (cytosol)
   Genes: 1005538.3.2097_56.peg or 1005538.3.2098_56.peg

165. NAD(P) transhydrogenase, periplasmatic, EC 1.6.1.1
   2 H+ [periplasm] + NADH [cytosol] + NADP+ [cytosol] → 2 H+ [cytosol] + NAD+ [cytosol] + NADPH [cytosol]

166. N-(2-Hydroxymethyl-3-Chlorophenyl)-Anthranilic Acid beta-glucuronidase
   H2O + N-(2-Hydroxymethyl-3-Chlorophenyl)-Anthranilic Acid → D-glucuronate + H+ + Tolfenamic Acid 2  (cytosol)
   Genes: 1005538.3.2097_56.peg or 1005538.3.2098_56.peg

167. N-(2-Hydroxymethyl-3-Chloro-4-Hydroxyphenyl)-Anthranilic Acid beta-glucuronidase
   H2O + N-(2-Hydroxymethyl-3-Chloro-4-Hydroxyphenyl)-Anthranilic Acid → D-glucuronate + H+ + Tolfenamic Acid 2A  (cytosol)
   Genes: 1005538.3.2097_56.peg or 1005538.3.2098_56.peg

168. N-(2-Formyl-3-Chlorophenyl) Anthranilic Acid beta-glucuronidase
   H2O + N-(2-Formyl-3-Chlorophenyl) Anthranilic Acid → D-glucuronate + H+ + Tolfenamic Acid 3  (cytosol)
   Genes: 1005538.3.2097_56.peg or 1005538.3.2098_56.peg

169. Tolfenamic Acid M4A beta-glucuronidase
   H2O + Tolfenamic Acid M4A → D-glucuronate + H+ + Tolfenamic Acid 1A  (cytosol)
   Genes: 1005538.3.2097_56.peg or 1005538.3.2098_56.peg

170. N-(2-Methyl-3- Chloro-4-Hydroxyphenyl)-Anthranilic Acid beta-glucuronidase
   H2O + N-(2-Methyl-3- Chloro-4-Hydroxyphenyl)-Anthranilic Acid → D-glucuronate + H+ + Tolfenamic Acid 1A  (cytosol)
   Genes: 1005538.3.2097_56.peg or 1005538.3.2098_56.peg

171. Tolfenamic Acid M5A beta-glucuronidase
   H2O + Tolfenamic Acid M5A → D-glucuronate + Tolfenamic Acid 1B  (cytosol)
   Genes: 1005538.3.2097_56.peg or 1005538.3.2098_56.peg

172. Tolfenamic Acid M5B beta-glucuronidase
   H2O + Tolfenamic Acid M5B → D-glucuronate + N-(2-Methyl-3-Chloro-5-Hydroxyphenyl)-Anthranilic Acid  (cytosol)
   Genes: 1005538.3.2097_56.peg or 1005538.3.2098_56.peg

173. N-(2-Methyl-3-Chloro-5-Hydroxyphenyl)-Anthranilic Acid beta-glucuronidase
   H2O + N-(2-Methyl-3-Chloro-5-Hydroxyphenyl)-Anthranilic Acid → D-glucuronate + H+ + Tolfenamic Acid 1B  (cytosol)
   Genes: 1005538.3.2097_56.peg or 1005538.3.2098_56.peg

174. N-(2-Carboxy-3-Chlorophenyl)-Anthranilic Acid beta-glucuronidase
   H2O + N-(2-Carboxy-3-Chlorophenyl)-Anthranilic Acid → D-glucuronate + H+ + Tolfenamic Acid 4  (cytosol)
   Genes: 1005538.3.2097_56.peg or 1005538.3.2098_56.peg

175. N-(2-Methyl-3-Chloro-4-Metoxyphenyl)-Anthranilic Acid beta-glucuronidase
   H2O + N-(2-Methyl-3-Chloro-4-Metoxyphenyl)-Anthranilic Acid → D-glucuronate + H+ + Tolfenamic Acid 1X  (cytosol)
   Genes: 1005538.3.2097_56.peg or 1005538.3.2098_56.peg

176. Telmisartan Glucuronide beta-glucuronidase
   H2O + Telmisartan Glucuronide → D-glucuronate + H+ + Telmisartan  (cytosol)
   Genes: 1005538.3.2097_56.peg or 1005538.3.2098_56.peg

177. Tolcapone N-Acetyl Amino Glucuronide beta-glucuronidase
   H2O + Tolcapone N-Acetyl Amino Glucuronide → D-glucuronate + Tolcapone N-Acetyl Amino Metabolite  (cytosol)
   Genes: 1005538.3.2097_56.peg or 1005538.3.2098_56.peg

178. Tolcapone Amine Glucuronide beta-glucuronidase
   H2O + Tolcapone Amine Glucuronide → D-glucuronate + Tolcapone Amine Derivative  (cytosol)
   Genes: 1005538.3.2097_56.peg or 1005538.3.2098_56.peg

179. Tolcapone 3-Beta-D-Glucuronide beta-glucuronidase
   H2O + Tolcapone 3-Beta-D-Glucuronide → D-glucuronate + Tolcapone  (cytosol)
   Genes: 1005538.3.2097_56.peg or 1005538.3.2098_56.peg

180. Tempol 1-O-Glucuronide And 4-O-Glucoside beta-glucuronidase
   H2O + Tempol 1-O-Glucuronide And 4-O-Glucoside → D-glucuronate + H+ + Tempol 4-O-Glucoside  (cytosol)
   Genes: 1005538.3.2097_56.peg or 1005538.3.2098_56.peg

181. Tempol 4-O-Glucuronide beta-glucuronidase
   H2O + Tempol 4-O-Glucuronide → D-glucuronate + H+ + Tempol Hydroxylamine  (cytosol)
   Genes: 1005538.3.2097_56.peg or 1005538.3.2098_56.peg

182. thiomethyl-sulphoxide-acetaminophen-glucuronide beta-glucuronidase
   H2O + thiomethyl-sulphoxide-acetaminophen-glucuronide → D-glucuronate + thiomethyl-sulphoxide-conjugate-acetaminophen  (cytosol)
   Genes: 1005538.3.2097_56.peg or 1005538.3.2098_56.peg

183. Eltrombopag M3 (Glucuronide Conjugate) beta-glucuronidase
   2 S-Adenosyl-L-homocysteine + Eltrombopag M3 (Glucuronide Conjugate) + 4 H+ + 2 NADH → 2 S-Adenosyl-L-methionine + D-glucuronate + 2 NAD+ + Sb-611855 (Intermediate Of M3)  (cytosol)
   Genes: 1005538.3.2097_56.peg or 1005538.3.2098_56.peg

184. glucuronide-conjugate of 3-methoxy-acetaminophen beta-glucuronidase
   S-Adenosyl-L-methionine + glucuronide-conjugate of 3-methoxy-acetaminophen + H2O → 3-methoxy-acetaminophen + S-Adenosyl-L-homocysteine + D-glucuronate + H+  (cytosol)
   Genes: 1005538.3.2097_56.peg or 1005538.3.2098_56.peg

Subsystem: Drug metabolism